One subsystem of Hyphomicrobium-nitrativorans (paromita98/RECONSTRUCTION-OF-GENOME-SCALE-METABOLIC-MODEL), a genome-scale metabolic model of Hyphomicrobium nitrativorans: 20 reactions and 1 gene.

reaction | equation | compartment | EC | gene rule | PMID
Adenosine aminohydrolase | H+ + H2O + Adenosine => NH3 + Inosine | cytosol | 3.5.4.4 | - | -
inosine:phosphate alpha-D-ribosyltransferase | Phosphate + Inosine <=> Ribose 1-phosphate + HYXN | cytosol | 2.4.2.1 | - | -
IMP:diphosphate phospho-D-ribosyltransferase | PRPP + HYXN => H+ + PPi + IMP | cytosol | 2.4.2.8 | - | -
Deoxyinosine:orthophosphate ribosyltransferase | Phosphate + Deoxyinosine <=> HYXN + deoxyribose-1-phosphate | cytosol | 2.4.2.1 | - | -
Deoxyguanosine:orthophosphate ribosyltransferase | Phosphate + Deoxyguanosine <=> Guanine + deoxyribose-1-phosphate | cytosol | 2.4.2.1 | - | -
GMP:diphosphate 5-phospho-alpha-D-ribosyltransferase | PRPP + Guanine => H+ + PPi + GMP | cytosol | 2.4.2.7 | NC_022997_1_3617903_3617388 | -
guanosine:phosphate alpha-D-ribosyltransferase | Phosphate + Guanosine <=> Ribose 1-phosphate + Guanine | cytosol | 2.4.2.1 | - | -
Adenosine:phosphate alpha-D-ribosyltransferase | Phosphate + Adenosine <=> Adenine + Ribose 1-phosphate | cytosol | 2.4.2.1 | - | -
AMP:diphosphate phospho-D-ribosyltransferase | Adenine + PRPP => H+ + AMP + PPi | cytosol | 2.4.2.7 | NC_022997_1_3617903_3617388 | -
Deoxyadenosine:orthophosphate ribosyltransferase | Phosphate + Deoxyadenosine <=> Adenine + deoxyribose-1-phosphate | cytosol | 2.4.2.1 | - | -
deoxyuridine:orthophosphate 2-deoxy-D-ribosyltransferase | Phosphate + Deoxyuridine <=> Uracil + deoxyribose-1-phosphate | cytosol | 2.4.2.1 | - | -
purine-nucleoside:phosphate ribosyltransferase | Phosphate + Nebularine <=> Ribose 1-phosphate + Purine | cytosol | 2.4.2.1 | - | -
N-Ribosylnicotinamide:orthophosphate ribosyltransferase | Phosphate + N-Ribosylnicotinamide => H+ + Ribose 1-phosphate + Nicotinamide | cytosol | 2.4.2.1 | - | -
Nicotinate D-ribonucleoside:orthophosphate ribosyltransferase | Phosphate + Nicotinate D-ribonucleoside => H+ + Ribose 1-phosphate + Niacin | cytosol | 2.4.2.1 | - | -
Xanthosine:orthophosphate ribosyltransferase | Phosphate + Xanthosine => Ribose 1-phosphate + XAN | cytosol | 2.4.2.1 | - | -
XMP:pyrophosphate phosphoribosyltransferase | PRPP + XAN => H+ + PPi + XMP | cytosol | 2.4.2.8 | - | -
Deoxyadenosine aminohydrolase | H+ + H2O + Deoxyadenosine => NH3 + Deoxyinosine | cytosol | 3.5.4.4 | - | -
6-thioinosine 5'-monophosphate:diphosphate phospho-D-ribosyltransferase | PRPP + Mercaptopurine <=> PPi + 6-Thioinosine 5'-monophosphate | cytosol | 2.4.2.8 | - | -
6-methylthiopurine 5'-monophosphate ribonucleotide:diphosphate phospho-D-ribosyltransferase | PRPP + 6-Methylmercaptopurine => PPi + 6-Methylthioinosine-5'-monophosphate | cytosol | 2.4.2.8 | - | -
6-thioguanosine monophosphate:diphosphate phospho-D-ribosyltransferase | PRPP + Thioguanine <=> PPi + 6-Thioguanosine monophosphate | cytosol | 2.4.2.8 | - | -

Subsystem: adenine and adenosine salvage III